One subsystem of AGORA2 Campylobacter coli 2548, a genome-scale metabolic model of Campylobacter coli 2548, version 2.01: 5 reactions and 6 genes.

1. 1-Phosphatidyl-1D-Myo-Inositol-3, 4-Bisphosphate 4-Phosphohydrolase, EC 3.1.3.66
   H2O + 1-phosphatidyl-1D-myo-inositol 3,4-bisphosphate(5-) → 1-phosphatidyl-1D-myo-inositol 3-phosphate(3-) + phosphate  (cytosol)
   Genes: CCO105_RS07270
   Rhea 17196; KEGG R07299

2. Inositol-1, 4, 5-Trisphosphate 3-Kinase
   ATP + 1D-myo-inositol 1,4,5-trisphosphate(6-) → ADP + H+ + 1D-myo-inositol 1,3,4,5-tetrakisphosphate(8-)  (cytosol)
   Genes: CCO105_RS00335 or WP_002789165.1
   MetaNetX MNXR101564

3. Inositol-3, 4-Bisphosphate 4-Phosphatase, EC 3.1.3.66
   H2O + 1D-myo-Inositol 3,4-bisphosphate → 1D-myo-inositol 3-phosphate(2-) + phosphate  (cytosol)
   Genes: CCO105_RS07270
   MetaNetX MNXR100776

4. myo-Inositol-hexakisphosphate 6-phosphohydrolase
   H2O + myo-inositol hexakisphosphate(12-) ⇌ myo-inositol 1,3,4,5,6-pentakisphosphate(10-) + phosphate  (cytosol)
   Genes: CCO105_RS04350 or CCO105_RS07680

5. ATP:1-phosphatidyl-1D-myo-inositol-4-phosphate 5-phosphotransferase
   ATP + 1-phosphatidyl-1D-myo-inositol 4-phosphate(3-) ⇌ ADP + H+ + phosphatidylinositol 4,5-bisphosphate  (cytosol)
   Genes: FOC43_RS05530 [WP_002778323.1]

Subsystem: Inositol phosphate metabolism